One subsystem of output_orthofinder_from_IAI1 (PaulineGHG/aucomana), a genome-scale metabolic model of an organism or community that the file does not name: 3 reactions and 3 genes.

1. ferrochelatase
   protoheme + 2 H+ ⇌ protoporphyrin IX + Fe2+  (cytosol)
   Genes: EcHS_A0552

2. uroporphyrinogen decarboxylase
   uroporphyrinogen-III + 4 H+ → coproporphyrinogen III + 4 CO2  (cytosol)
   Genes: EcHS_A4231

3. coproporphyrinogen III oxidase, SAM and NAD(P)H dependent, oxygen-independent
   2 S-adenosyl-L-methionine + coproporphyrinogen III → protoporphyrinogen IX + 2 CO2 + 2 L-methionine + 2 5'-deoxyadenosine  (cytosol)
   Genes: EcHS_A4092

Genes: EcHS_A4092, EcHS_A0552, EcHS_A4231

Subsystem: heme b biosynthesis II (oxygen-independent)